One subsystem of iJN678 (SBRG/bigg_models_data), a genome-scale metabolic model of Synechocystis sp. PCC 6803: 8 reactions.

Boundary reactions, cytosplasm, both ways: Cyanophycin (multi-Larginyl-poli [L--aspartic acid]) polimer (n); Growing PHB granule; N1-(alpha-D-ribosyl)-5,6-dimethylbenzimidazole; DNA.

Boundary reactions, cytosplasm, leaves the system: PHB granule; Cyanophycin (multi-Larginyl-poli [L--aspartic acid]) polimer (n+2); DNA 5-methylcytosine; 5-Methylthio-5-deoxy-D-ribulose 1-phosphate.

Subsystem: Modeling